The Consensus Genome-Scale Metabolic Model of Yeast (hongzhonglu/digital_cell_course): Transport [m, mm]
Organism: Saccharomyces cerevisiae S288C
6 reactions and 3 genes.

1. H+ transport, mitochondrion-mitochondrial membrane (r_3957)
   H+ [mitochondrion] <-> H+ [mitochondrial membrane]
   MetaNetX MNXR100765

2. glycerol 3-phosphate transport, mitochondrion-mitochondrial membrane (r_3958)
   glycerol 3-phosphate [mitochondrion] <-> glycerol 3-phosphate [mitochondrial membrane]
   MetaNetX MNXR100308

3. CMP transport, mitochondrion-mitochondrial membrane (r_3959)
   CMP [mitochondrion] <-> CMP [mitochondrial membrane]
   Genes: RIM2 [YBR192W]
   MetaNetX MNXR96806

4. CTP transport, mitochondrion-mitochondrial membrane (r_3960)
   CTP [mitochondrion] <-> CTP [mitochondrial membrane]
   Genes: RIM2 [YBR192W]
   MetaNetX MNXR96946

5. phosphate transport, mitochondrion-mitochondrial membrane (r_3961)
   phosphate [mitochondrion] <-> phosphate [mitochondrial membrane]
   Genes: PIC2 [YER053C] or MIR1 [YJR077C]
   MetaNetX MNXR102871

6. diphosphate transport, mitochondrion-mitochondrial membrane (r_3962)
   diphosphate [mitochondrion] <-> diphosphate [mitochondrial membrane]
   MetaNetX MNXR103112

Genes: RIM2, PIC2, MIR1